A KEGG organism pathway
Organism: Burkholderia pseudomallei 1106a (Prokaryotes > Bacteria > Betaproteobacteria > Burkholderia)
Genes are placed on KEGG's reference pathway by orthology. The organism may not use every step.
Only part of this genome's gene assignments is listed here.

[Reactions]
- 4-Hydroxy-2-oxopentanoate => Acetaldehyde. Acetaldehyde + Pyruvate <=> 4-Hydroxy-2-oxopentanoate (R00750, EC 4.1.3.39). Catalysed by 4-hydroxy 2-oxovalerate aldolase: BURPS1106A_A2454.
- Acetaldehyde <=> Acetyl-CoA. Acetaldehyde + CoA + NAD+ <=> Acetyl-CoA + NADH + H+ (R00228, EC 1.2.1.10). Catalysed by acetaldehyde dehydrogenase: BURPS1106A_A2455.
- Phenylacetic acid => Phenylacetyl-CoA. ATP + Phenylacetic acid + CoA <=> AMP + Diphosphate + Phenylacetyl-CoA (R02539, EC 6.2.1.30). Catalysed by phenylacetate-CoA ligase: paaF (BURPS1106A_3577).
- Phenylacetyl-CoA => 2-(1,2-Epoxy-1,2-dihydrophenyl)acetyl-CoA. Phenylacetyl-CoA + Oxygen + NADPH + H+ <=> 2-(1,2-Epoxy-1,2-dihydrophenyl)acetyl-CoA + H2O + NADP+ (R09838, EC 1.14.13.149). Catalysed by ring-1,2-phenylacetyl-CoA epoxidase subunit PaaA: paaG (BURPS1106A_3836); ring-1,2-phenylacetyl-CoA epoxidase subunit PaaB: paaH (BURPS1106A_3837); ring-1,2-phenylacetyl-CoA epoxidase subunit PaaC: paaI (BURPS1106A_3838); ring-1,2-phenylacetyl-CoA epoxidase subunit PaaD: paaJ (BURPS1106A_3839); ring-1,2-phenylacetyl-CoA epoxidase subunit PaaE: paaK (BURPS1106A_3840).
- 2-(1,2-Epoxy-1,2-dihydrophenyl)acetyl-CoA <=> 2-Oxepin-2(3H)-ylideneacetyl-CoA (R09837, EC 5.3.3.18). Catalysed by 2-(1,2-epoxy-1,2-dihydrophenyl)acetyl-CoA isomerase: paaB (BURPS1106A_3575).
- 3-Oxo-5,6-dehydrosuberyl-CoA => 5-Carboxy-2-pentenoyl-CoA. 3-Oxo-5,6-dehydrosuberyl-CoA + CoA <=> 5-Carboxy-2-pentenoyl-CoA + Acetyl-CoA (R09839, EC 2.3.1.223). Catalysed by 2-(1,2-epoxy-1,2-dihydrophenyl)acetyl-CoA isomerase: paaB.
- Phenylacetyl-CoA => Phenylacetic acid. Phenylacetyl-CoA + H2O <=> Phenylacetic acid + CoA (R09840, EC 3.1.2.-). Catalysed by acyl-CoA thioesterase: paaD (BURPS1106A_3576).
- Phenylpyruvate <=> L-Phenylalanine. L-Phenylalanine + 2-Oxoglutarate <=> Phenylpyruvate + L-Glutamate (R00694, EC 2.6.1.57, 2.6.1.9). Catalysed by histidinol-phosphate aminotransferase: BURPS1106A_2013; aromatic-amino-acid transaminase: aspC (BURPS1106A_A0506), tyrB (BURPS1106A_A1111), tyrB (BURPS1106A_A2971).
- D-Phenylalanine => Phenylpyruvate. D-Phenylalanine + H2O + Quinone <=> Phenylpyruvate + Ammonia + Hydroquinone (R01374, EC 1.4.5.1). Catalysed by D-amino-acid dehydrogenase: BURPS1106A_2925, BURPS1106A_A0215.
- Phenylpyruvate => 2-Hydroxyphenylacetate. Phenylpyruvate + Oxygen <=> 2-Hydroxyphenylacetate + CO2 (R01372, EC 1.13.11.27). Catalysed by 4-hydroxyphenylpyruvate dioxygenase: hppD (BURPS1106A_3845).
- Phenylacetaldehyde <=> Phenylacetic acid. Phenylacetaldehyde + NAD+ + H2O <=> Phenylacetic acid + NADH + H+ (R02536, EC 1.2.1.39). Catalysed by phenylacetaldehyde dehydrogenase: feaB (BURPS1106A_0057).
- D-Phenylalanine <=> Phenylpyruvate. D-Phenylalanine + 2-Oxoglutarate <=> Phenylpyruvate + D-Glutamate (R01582, EC 2.6.1.21). Catalysed by D-alanine transaminase: dat (BURPS1106A_0459).
- 2-Phenylacetamide => Phenylacetic acid. 2-Phenylacetamide + H2O <=> Phenylacetic acid + Ammonia (R02540, EC 3.5.1.4). Catalysed by amidase: BURPS1106A_3916.
- L-Phenylalanine => 2-Phenylacetamide. L-Phenylalanine + Oxygen <=> 2-Phenylacetamide + CO2 (R00698, EC 1.11.1.21). Catalysed by catalase-peroxidase: katG (BURPS1106A_3356).
- L-Phenylalanine => L-Tyrosine. Tetrahydrobiopterin + L-Phenylalanine + Oxygen <=> Dihydrobiopterin + L-Tyrosine + H2O (R01795, EC 1.14.16.1). Catalysed by phenylalanine-4-hydroxylase: phhA (BURPS1106A_4075).

This pathway is Phenylalanine metabolism - Burkholderia pseudomallei 1106a.
KEGG pathway bpl00360
Class: Metabolism > Amino acid metabolism
